A KEGG organism pathway
Organism: Chlamydia psittaci CP3 (Prokaryotes > Bacteria > Chlamydiota > Chlamydia)
Genes are placed on KEGG's reference pathway by orthology. The organism may not use every step.

Genes
- secY (B711_0131): preprotein translocase subunit secY [K03076]
- secE (B711_0803): preprotein translocase, SecE subunit [K03073]
- secG (B711_0365): preprotein translocase, SecG subunit [K03075]
- secD (B711_0209): protein-export membrane protein SecD [K12257]
- yajC (B711_1003): preprotein translocase, YajC subunit [K03210]
- B711_0548: 60Kd inner membrane family protein [K03217]
- secA (B711_1055): preprotein translocase, SecA subunit [K03070; EC 7.4.2.8]
- ffh (B711_0760): signal recognition particle protein [K03106; EC 3.6.5.4]
- ftsY (B711_0900): signal recognition particle-docking protein FtsY [K03110]
- lepB (B711_0766): signal peptidase I [K03100; EC 3.4.21.89]
- lspA (B711_0244): signal peptidase II [K03101; EC 3.4.23.36]

The pathway described above: Protein export - Chlamydia psittaci CP3
KEGG pathway cpsc03060
Class: Genetic Information Processing > Folding, sorting and degradation
